One subsystem of 328814.0 (lanl/friendlyNets), a genome-scale metabolic model of Alistipes shahii: 7 reactions and 9 genes.
The model file names no subsystems; reactions are grouped by the subsystem or pathway that their identifiers have in BiGG, VMH, KEGG or MetaCyc, so a group may be only a fragment of its pathway.

1. ATP:D-tagatose-6-phosphate 1-phosphotransferase, EC 2.7.1.11, 2.7.1.144, 2.7.1.56
   D-Tagatose 6-phosphate + ATP -> D-Tagatose 1,6-biphosphate + ADP + H+  (cytosol)
   Genes: WP_015548047.1

2. UDPglucose 4-epimerase, EC 5.1.3.2
   UDP-glucose <-> UDP-galactose  (cytosol)
   Genes: WP_149886975.1

3. a-galactosidase (stachyose), EC 3.2.1.22
   Stachyose + H2O -> Galactose + Melitose  (cytosol)
   Genes: WP_138265754.1 or WP_149887248.1 or WP_149886886.1 or WP_118406225.1 or WP_149887249.1 or WP_149887369.1

4. melibiose galactohydrolase, EC 3.2.1.22
   Melibiose + H2O <-> D-Glucose + Galactose  (cytosol)
   Genes: WP_138265754.1 or WP_149887248.1 or WP_149886886.1 or WP_118406225.1 or WP_149887249.1 or WP_149887369.1

5. ATP:D-galactose 1-phosphotransferase, EC 2.7.1.6
   ATP + Galactose -> D-Galactose 1-phosphate + ADP + H+  (cytosol)
   Genes: WP_015547187.1

6. Raffinose galactohydrolase, EC 3.2.1.22
   Melitose + H2O -> Sucrose + Galactose  (cytosol)
   Genes: WP_138265754.1 or WP_149887248.1 or WP_149886886.1 or WP_118406225.1 or WP_149887249.1 or WP_149887369.1

7. rxn03838, EC 3.2.1.22
   Manninotriose + H2O -> Galactose + Melibiose  (cytosol)
   Genes: WP_138265754.1 or WP_149887248.1 or WP_149886886.1 or WP_118406225.1 or WP_149887249.1 or WP_149887369.1

Genes: WP_015548047.1, WP_149886975.1, WP_138265754.1, WP_149887248.1, WP_149886886.1, WP_118406225.1, WP_149887249.1, WP_149887369.1, WP_015547187.1

Subsystem: Galactose metabolism